Pathway: RNA polymerase - Bacillus subtilis XF-1
KEGG pathway bsx03020
Organism: Bacillus subtilis XF-1 (Prokaryotes > Bacteria > Bacilli > Bacillus)
Derived from the reference map by orthology, which does not show that the pathway is active here.
Class: Genetic Information Processing > Transcription

Genes
- rpoB (C663_0108): DNA-directed RNA polymerase subunit beta [K03043; EC 2.7.7.6]
- rpoC (C663_0109): DNA-directed RNA polymerase subunit beta [K03046; EC 2.7.7.6]
- rpoA (C663_0142): DNA-directed RNA polymerase subunit alpha [K03040; EC 2.7.7.6]
- rpoZ (C663_1613): DNA-directed RNA polymerase subunit omega [K03060; EC 2.7.7.6]
- rpoE (C663_3616): DNA-directed RNA polymerase subunit delta [K03048]
